# Metabolic pathways - Neobacillus mesonae (part 2 of 9)
KEGG pathway nmk01100
Organism: Neobacillus mesonae (Prokaryotes > Bacteria > Bacilli > Neobacillus)
Genes are placed on KEGG's reference pathway by orthology. The organism may not use every step.

## Valine/isoleucine biosynthesis, pyruvate => valine / 2-oxobutanoate => isoleucine (module M00019, complete in this genome)
9. (R)-2,3-Dihydroxy-3-methylpentanoate <=> (S)-3-Methyl-2-oxopentanoic acid. (R)-2,3-Dihydroxy-3-methylpentanoate <=> (S)-3-Methyl-2-oxopentanoic acid + H2O (R05070, EC 4.2.1.9). Catalysed by dihydroxy-acid dehydratase: ilvD, CHR53_12330.
10. (S)-3-Methyl-2-oxopentanoic acid <=> L-Isoleucine. L-Isoleucine + 2-Oxoglutarate <=> (S)-3-Methyl-2-oxopentanoic acid + L-Glutamate (R02199, EC 2.6.1.42). Catalysed by branched-chain amino acid aminotransferase: CHR53_04060, CHR53_06310.

## De novo purine biosynthesis, PRPP + glutamine => IMP (module M00048, complete in this genome)
1. 5-Phospho-alpha-D-ribose 1-diphosphate + L-Glutamine <=> 5-Phosphoribosylamine. 5-Phosphoribosylamine + Diphosphate + L-Glutamate <=> L-Glutamine + 5-Phospho-alpha-D-ribose 1-diphosphate + H2O (R01072, EC 2.4.2.14). Catalysed by amidophosphoribosyltransferase: CHR53_02415.
2. 5-Phosphoribosylamine <=> 5'-Phosphoribosylglycinamide. ATP + 5-Phosphoribosylamine + Glycine <=> ADP + Orthophosphate + 5'-Phosphoribosylglycinamide (R04144, EC 6.3.4.13). Catalysed by phosphoribosylamine---glycine ligase: CHR53_02435.
3. 5'-Phosphoribosylglycinamide <=> 5'-Phosphoribosyl-N-formylglycinamide. 10-Formyltetrahydrofolate + 5'-Phosphoribosylglycinamide <=> Tetrahydrofolate + 5'-Phosphoribosyl-N-formylglycinamide (R04325, EC 2.1.2.2). Catalysed by phosphoribosylglycinamide formyltransferase 1: CHR53_02425.
4. 5'-Phosphoribosyl-N-formylglycinamide <=> 2-(Formamido)-N1-(5'-phosphoribosyl)acetamidine. ATP + 5'-Phosphoribosyl-N-formylglycinamide + L-Glutamine + H2O <=> ADP + Orthophosphate + 2-(Formamido)-N1-(5'-phosphoribosyl)acetamidine + L-Glutamate (R04463, EC 6.3.5.3). Catalysed by phosphoribosylformylglycinamidine synthase subunit PurS: CHR53_02400; phosphoribosylformylglycinamidine synthase subunit PurQ / glutaminase: CHR53_02405; phosphoribosylformylglycinamidine synthase subunit PurL: CHR53_02410.
5. 2-(Formamido)-N1-(5'-phosphoribosyl)acetamidine <=> Aminoimidazole ribotide. ATP + 2-(Formamido)-N1-(5'-phosphoribosyl)acetamidine <=> ADP + Orthophosphate + Aminoimidazole ribotide (R04208, EC 6.3.3.1). Catalysed by phosphoribosylformylglycinamidine cyclo-ligase: CHR53_02420.
6. Aminoimidazole ribotide <=> 5-Carboxyamino-1-(5-phospho-D-ribosyl)imidazole. ATP + Aminoimidazole ribotide + HCO3- <=> ADP + Orthophosphate + 5-Carboxyamino-1-(5-phospho-D-ribosyl)imidazole (R07404, EC 6.3.4.18). Catalysed by 5-(carboxyamino)imidazole ribonucleotide synthase: CHR53_02385.
7. 5-Carboxyamino-1-(5-phospho-D-ribosyl)imidazole <=> 1-(5-Phospho-D-ribosyl)-5-amino-4-imidazolecarboxylate (R07405, EC 5.4.99.18). Catalysed by 5-(carboxyamino)imidazole ribonucleotide mutase: purE (CHR53_02380).
8. 1-(5-Phospho-D-ribosyl)-5-amino-4-imidazolecarboxylate <=> 1-(5'-Phosphoribosyl)-5-amino-4-(N-succinocarboxamide)-imidazole. ATP + 1-(5-Phospho-D-ribosyl)-5-amino-4-imidazolecarboxylate + L-Aspartate <=> ADP + Orthophosphate + 1-(5'-Phosphoribosyl)-5-amino-4-(N-succinocarboxamide)-imidazole (R04591, EC 6.3.2.6). Catalysed by phosphoribosylaminoimidazole-succinocarboxamide synthase: CHR53_02395, CHR53_06305.
9. 1-(5'-Phosphoribosyl)-5-amino-4-(N-succinocarboxamide)-imidazole <=> 1-(5'-Phosphoribosyl)-5-amino-4-imidazolecarboxamide. 1-(5'-Phosphoribosyl)-5-amino-4-(N-succinocarboxamide)-imidazole <=> Fumarate + 1-(5'-Phosphoribosyl)-5-amino-4-imidazolecarboxamide (R04559, EC 4.3.2.2). Catalysed by adenylosuccinate lyase: CHR53_02390.
10. 1-(5'-Phosphoribosyl)-5-amino-4-imidazolecarboxamide <=> 1-(5'-Phosphoribosyl)-5-formamido-4-imidazolecarboxamide. 10-Formyltetrahydrofolate + 1-(5'-Phosphoribosyl)-5-amino-4-imidazolecarboxamide <=> Tetrahydrofolate + 1-(5'-Phosphoribosyl)-5-formamido-4-imidazolecarboxamide (R04560, EC 2.1.2.3). Catalysed by phosphoribosylaminoimidazolecarboxamide formyltransferase / IMP cyclohydrolase: CHR53_02430.
11. 1-(5'-Phosphoribosyl)-5-formamido-4-imidazolecarboxamide <=> IMP. IMP + H2O <=> 1-(5'-Phosphoribosyl)-5-formamido-4-imidazolecarboxamide (R01127, EC 3.5.4.10). Catalysed by phosphoribosylaminoimidazolecarboxamide formyltransferase / IMP cyclohydrolase: CHR53_02430.

## Glycolysis (Embden-Meyerhof pathway), glucose => pyruvate (module M00001, complete in this genome)
1. alpha-D-Glucose <=> alpha-D-Glucose 6-phosphate. ATP + alpha-D-Glucose <=> ADP + alpha-D-Glucose 6-phosphate (R01786, EC 2.7.1.2). Catalysed by glucokinase: CHR53_19805, CHR53_24040, CHR53_26065.
2. alpha-D-Glucose 6-phosphate <=> D-Fructose 6-phosphate. Reaction R13199 (CHR53_10830, CHR53_22490), as in step 9 of module M00004.
3. D-Fructose 6-phosphate <=> D-Fructose 1,6-bisphosphate. ATP + D-Fructose 6-phosphate <=> ADP + D-Fructose 1,6-bisphosphate (R00756, EC 2.7.1.11). Catalysed by 6-phosphofructokinase 1: pfkA (CHR53_21250).
4. D-Fructose 1,6-bisphosphate <=> Glycerone phosphate + D-Glyceraldehyde 3-phosphate (R01068, EC 4.1.2.13). Catalysed by fructose-bisphosphate aldolase, class II: fba (CHR53_27175).
5. Glycerone phosphate <=> D-Glyceraldehyde 3-phosphate. D-Glyceraldehyde 3-phosphate <=> Glycerone phosphate (R01015, EC 5.3.1.1). Catalysed by triosephosphate isomerase (TIM): CHR53_23110.
6. D-Glyceraldehyde 3-phosphate <=> 3-Phospho-D-glyceroyl phosphate. D-Glyceraldehyde 3-phosphate + Orthophosphate + NAD+ <=> 3-Phospho-D-glyceroyl phosphate + NADH + H+ (R01061, EC 1.2.1.12, 1.2.1.59). Catalysed by glyceraldehyde 3-phosphate dehydrogenase (phosphorylating): gap (CHR53_23120); glyceraldehyde-3-phosphate dehydrogenase (NAD(P)+) (phosphorylating): CHR53_21185. Alternatively: D-Glyceraldehyde 3-phosphate + Orthophosphate + NADP+ <=> 3-Phospho-D-glyceroyl phosphate + NADPH + H+ (R01063, EC 1.2.1.59). Catalysed by glyceraldehyde-3-phosphate dehydrogenase (NAD(P)+) (phosphorylating): CHR53_21185.
7. 3-Phospho-D-glyceroyl phosphate <=> 3-Phospho-D-glycerate. ATP + 3-Phospho-D-glycerate <=> ADP + 3-Phospho-D-glyceroyl phosphate (R01512, EC 2.7.2.3). Catalysed by phosphoglycerate kinase: pgk (CHR53_23115).
8. 3-Phospho-D-glycerate <=> 2-Phospho-D-glycerate. 2-Phospho-D-glycerate <=> 3-Phospho-D-glycerate (R01518, EC 5.4.2.11, 5.4.2.12). Catalysed by 2,3-bisphosphoglycerate-dependent phosphoglycerate mutase: CHR53_01350, CHR53_03175, CHR53_17085; 2,3-bisphosphoglycerate-independent phosphoglycerate mutase: CHR53_23105.
9. 2-Phospho-D-glycerate <=> Phosphoenolpyruvate. 2-Phospho-D-glycerate <=> Phosphoenolpyruvate + H2O (R00658, EC 4.2.1.11). Catalysed by enolase 1/2/3: CHR53_23100.
10. Phosphoenolpyruvate <=> Pyruvate. ATP + Pyruvate <=> ADP + Phosphoenolpyruvate (R00200, EC 2.7.1.40). Catalysed by pyruvate kinase: pyk (CHR53_21245).

## Histidine biosynthesis, PRPP => histidine (module M00026, complete in this genome)
1. 5-Phospho-alpha-D-ribose 1-diphosphate <=> 1-(5-Phospho-D-ribosyl)-ATP. 1-(5-Phospho-D-ribosyl)-ATP + Diphosphate <=> ATP + 5-Phospho-alpha-D-ribose 1-diphosphate (R01071, EC 2.4.2.17). Catalysed by ATP phosphoribosyltransferase: CHR53_23215; ATP phosphoribosyltransferase regulatory subunit: CHR53_23220.
2. 1-(5-Phospho-D-ribosyl)-ATP <=> Phosphoribosyl-AMP. 1-(5-Phospho-D-ribosyl)-ATP + H2O <=> Phosphoribosyl-AMP + Diphosphate (R04035, EC 3.6.1.31). Catalysed by phosphoribosyl-AMP cyclohydrolase / phosphoribosyl-ATP pyrophosphohydrolase: CHR53_23185.
3. Phosphoribosyl-AMP <=> 5-(5-Phospho-D-ribosylaminoformimino)-1-(5-phosphoribosyl)-imidazole-4-carboxamide. Phosphoribosyl-AMP + H2O <=> 5-(5-Phospho-D-ribosylaminoformimino)-1-(5-phosphoribosyl)-imidazole-4-carboxamide (R04037, EC 3.5.4.19). Catalysed by phosphoribosyl-AMP cyclohydrolase / phosphoribosyl-ATP pyrophosphohydrolase: CHR53_23185.
4. 5-(5-Phospho-D-ribosylaminoformimino)-1-(5-phosphoribosyl)-imidazole-4-carboxamide <=> N-(5'-Phospho-D-1'-ribulosylformimino)-5-amino-1-(5''-phospho-D-ribosyl)-4-imidazolecarboxamide (R04640, EC 5.3.1.16). Catalysed by phosphoribosylformimino-5-aminoimidazole carboxamide ribotide isomerase: hisA (CHR53_23195).
5. N-(5'-Phospho-D-1'-ribulosylformimino)-5-amino-1-(5''-phospho-D-ribosyl)-4-imidazolecarboxamide <=> D-erythro-1-(Imidazol-4-yl)glycerol 3-phosphate. N-(5'-Phospho-D-1'-ribulosylformimino)-5-amino-1-(5''-phospho-D-ribosyl)-4-imidazolecarboxamide + L-Glutamine <=> D-erythro-1-(Imidazol-4-yl)glycerol 3-phosphate + 1-(5'-Phosphoribosyl)-5-amino-4-imidazolecarboxamide + L-Glutamate (R04558, EC 4.3.2.10). Catalysed by imidazole glycerol-phosphate synthase subunit HisF: CHR53_23190; imidazole glycerol-phosphate synthase subunit HisH: hisH (CHR53_23200).
6. D-erythro-1-(Imidazol-4-yl)glycerol 3-phosphate <=> 3-(Imidazol-4-yl)-2-oxopropyl phosphate. D-erythro-1-(Imidazol-4-yl)glycerol 3-phosphate <=> 3-(Imidazol-4-yl)-2-oxopropyl phosphate + H2O (R03457, EC 4.2.1.19). Catalysed by imidazoleglycerol-phosphate dehydratase: CHR53_23205.
7. 3-(Imidazol-4-yl)-2-oxopropyl phosphate <=> L-Histidinol phosphate. L-Histidinol phosphate + 2-Oxoglutarate <=> 3-(Imidazol-4-yl)-2-oxopropyl phosphate + L-Glutamate (R03243, EC 2.6.1.9). Catalysed by histidinol-phosphate aminotransferase: hisC (CHR53_10845), hisC (CHR53_13335), CHR53_13355, CHR53_18825.
8. L-Histidinol phosphate <=> L-Histidinol. L-Histidinol phosphate + H2O <=> L-Histidinol + Orthophosphate (R03013, EC 3.1.3.15). Catalysed by histidinol-phosphatase (PHP family): CHR53_16690.
9. L-Histidinol <=> L-Histidinal. L-Histidinol + NAD+ <=> L-Histidinal + NADH + H+ (R03012, EC 1.1.1.23). Catalysed by histidinol dehydrogenase: hisD (CHR53_23210).
10. L-Histidinal <=> L-Histidine. L-Histidinal + H2O + NAD+ <=> L-Histidine + NADH + H+ (R01163, EC 1.1.1.23). Catalysed by histidinol dehydrogenase: hisD.

## Lysine biosynthesis, acetyl-DAP pathway, aspartate => lysine (module M00525, complete in this genome)
1. L-Aspartate <=> 4-Phospho-L-aspartate. ATP + L-Aspartate <=> ADP + 4-Phospho-L-aspartate (R00480, EC 2.7.2.4). Catalysed by aspartate kinase: CHR53_09790, CHR53_17750, CHR53_21000.
2. 4-Phospho-L-aspartate <=> L-Aspartate 4-semialdehyde. L-Aspartate 4-semialdehyde + Orthophosphate + NADP+ <=> 4-Phospho-L-aspartate + NADPH + H+ (R02291, EC 1.2.1.11). Catalysed by aspartate-semialdehyde dehydrogenase: asd (CHR53_09785).
3. L-Aspartate 4-semialdehyde <=> (2S,4S)-4-Hydroxy-2,3,4,5-tetrahydrodipicolinate. L-Aspartate 4-semialdehyde + Pyruvate <=> (2S,4S)-4-Hydroxy-2,3,4,5-tetrahydrodipicolinate + H2O (R10147, EC 4.3.3.7). Catalysed by 4-hydroxy-tetrahydrodipicolinate synthase: CHR53_03130, CHR53_09795, CHR53_09970, dapA (CHR53_25715).
4. (2S,4S)-4-Hydroxy-2,3,4,5-tetrahydrodipicolinate <=> 2,3,4,5-Tetrahydrodipicolinate. 2,3,4,5-Tetrahydrodipicolinate + NAD+ + H2O <=> (2S,4S)-4-Hydroxy-2,3,4,5-tetrahydrodipicolinate + NADH + H+ (R04198, EC 1.17.1.8). Catalysed by 4-hydroxy-tetrahydrodipicolinate reductase: CHR53_18750. Alternatively: 2,3,4,5-Tetrahydrodipicolinate + NADP+ + H2O <=> (2S,4S)-4-Hydroxy-2,3,4,5-tetrahydrodipicolinate + NADPH + H+ (R04199, EC 1.17.1.8). Catalysed by 4-hydroxy-tetrahydrodipicolinate reductase: CHR53_18750.
5. 2,3,4,5-Tetrahydrodipicolinate <=> N-Acetyl-L-2-amino-6-oxopimelate. 2,3,4,5-Tetrahydrodipicolinate + Acetyl-CoA + H2O <=> N-Acetyl-L-2-amino-6-oxopimelate + CoA (R04364, EC 2.3.1.89). Catalysed by tetrahydrodipicolinate N-acetyltransferase: dapD (CHR53_08830).
6. N-Acetyl-L-2-amino-6-oxopimelate <=> N6-Acetyl-LL-2,6-diaminoheptanedioate. N6-Acetyl-LL-2,6-diaminoheptanedioate + 2-Oxoglutarate <=> N-Acetyl-L-2-amino-6-oxopimelate + L-Glutamate (R04467, EC 2.6.1.-). Catalysed by aminotransferase: CHR53_08780, CHR53_26165.
7. N6-Acetyl-LL-2,6-diaminoheptanedioate <=> LL-2,6-Diaminoheptanedioate. N6-Acetyl-LL-2,6-diaminoheptanedioate + H2O <=> Acetate + LL-2,6-Diaminoheptanedioate (R02733, EC 3.5.1.47). Catalysed by N-acetyldiaminopimelate deacetylase: CHR53_08835.
8. LL-2,6-Diaminoheptanedioate <=> meso-2,6-Diaminoheptanedioate (R02735, EC 5.1.1.7). Catalysed by diaminopimelate epimerase: CHR53_18090.
9. meso-2,6-Diaminoheptanedioate <=> L-Lysine. meso-2,6-Diaminoheptanedioate <=> L-Lysine + CO2 (R00451, EC 4.1.1.20). Catalysed by diaminopimelate decarboxylase: lysA (CHR53_19160), CHR53_22300.

## Methionine biosynthesis, aspartate => homoserine => methionine (module M00017, complete in this genome)
1. L-Aspartate <=> 4-Phospho-L-aspartate. Reaction R00480 (CHR53_09790, CHR53_17750, CHR53_21000), as in step 1 of module M00525.
2. 4-Phospho-L-aspartate <=> L-Aspartate 4-semialdehyde. Reaction R02291 (asd), as in step 2 of module M00525.
3. L-Aspartate 4-semialdehyde <=> L-Homoserine. L-Homoserine + NAD+ <=> L-Aspartate 4-semialdehyde + NADH + H+ (R01773, EC 1.1.1.3). Catalysed by homoserine dehydrogenase: CHR53_06610, CHR53_22105. Alternatively: L-Homoserine + NADP+ <=> L-Aspartate 4-semialdehyde + NADPH + H+ (R01775, EC 1.1.1.3). Catalysed by homoserine dehydrogenase: CHR53_06610, CHR53_22105.
4. L-Homoserine <=> O-Succinyl-L-homoserine. Succinyl-CoA + L-Homoserine <=> CoA + O-Succinyl-L-homoserine (R01777, EC 2.3.1.46). Catalysed by homoserine O-succinyltransferase/O-acetyltransferase: CHR53_18445.
5. O-Succinyl-L-homoserine <=> L-Cystathionine. O-Succinyl-L-homoserine + L-Cysteine <=> L-Cystathionine + Succinate (R03260, EC 2.5.1.48). Catalysed by cystathionine gamma-synthase: CHR53_22360.
6. From the product of step 3: L-Homoserine <=> O-Phospho-L-homoserine. ATP + L-Homoserine <=> ADP + O-Phospho-L-homoserine (R01771, EC 2.7.1.39). Catalysed by homoserine kinase: CHR53_22095.
7. O-Phospho-L-homoserine <=> L-Cystathionine. Reaction R13363. No gene is listed for this step.
8. L-Cystathionine <=> L-Homocysteine. L-Cystathionine + H2O <=> L-Homocysteine + Ammonia + Pyruvate (R01286, EC 4.4.1.13). Catalysed by cysteine-S-conjugate beta-lyase: CHR53_22365; cysteine-S-conjugate beta-lyase: CHR53_22525.
9. L-Homocysteine <=> L-Methionine. 5-Methyltetrahydrofolate + L-Homocysteine <=> Tetrahydrofolate + L-Methionine (R00946, EC 2.1.1.13). Catalysed by 5-methyltetrahydrofolate--homocysteine methyltransferase: metH (CHR53_22375); methionine synthase / methylenetetrahydrofolate reductase (NADH): CHR53_22370. Alternatively: 5-Methyltetrahydropteroyltri-L-glutamate + L-Homocysteine <=> Tetrahydropteroyltri-L-glutamate + L-Methionine (R04405, EC 2.1.1.14). Catalysed by 5-methyltetrahydropteroyltriglutamate--homocysteine methyltransferase: CHR53_22025, metE (CHR53_23050).

## Riboflavin biosynthesis, plants and bacteria, GTP => riboflavin/FMN/FAD (module M00125, complete in this genome)
1. GTP <=> 2,5-Diamino-6-(5-phospho-D-ribosylamino)pyrimidin-4(3H)-one. GTP + 4 H2O <=> Formate + 2,5-Diamino-6-(5-phospho-D-ribosylamino)pyrimidin-4(3H)-one + 2 Orthophosphate (R00425, EC 3.5.4.25). Catalysed by 3,4-dihydroxy 2-butanone 4-phosphate synthase / GTP cyclohydrolase II: CHR53_11190.
2. 2,5-Diamino-6-(5-phospho-D-ribosylamino)pyrimidin-4(3H)-one <=> 5-Amino-6-(5'-phosphoribosylamino)uracil. 2,5-Diamino-6-(5-phospho-D-ribosylamino)pyrimidin-4(3H)-one + H2O <=> 5-Amino-6-(5'-phosphoribosylamino)uracil + Ammonia (R03459, EC 3.5.4.26). Catalysed by diaminohydroxyphosphoribosylaminopyrimidine deaminase / 5-amino-6-(5-phosphoribosylamino)uracil reductase: ribD (CHR53_11180).
3. 5-Amino-6-(5'-phosphoribosylamino)uracil <=> 5-Amino-6-(5'-phospho-D-ribitylamino)uracil. 5-Amino-6-(5'-phospho-D-ribitylamino)uracil + NADP+ <=> 5-Amino-6-(5'-phosphoribosylamino)uracil + NADPH + H+ (R03458, EC 1.1.1.193). Catalysed by diaminohydroxyphosphoribosylaminopyrimidine deaminase / 5-amino-6-(5-phosphoribosylamino)uracil reductase: ribD.
4. 5-Amino-6-(5'-phospho-D-ribitylamino)uracil <=> 5-Amino-6-(1-D-ribitylamino)uracil. 5-Amino-6-(5'-phospho-D-ribitylamino)uracil + H2O <=> 5-Amino-6-(1-D-ribitylamino)uracil + Orthophosphate (R07280, EC 3.1.3.104). Catalysed by 5-amino-6-(5-phospho-D-ribitylamino)uracil phosphatase: CHR53_08125, CHR53_11150.
5. New starting compound: D-Ribulose 5-phosphate <=> L-3,4-Dihydroxybutan-2-one 4-phosphate. D-Ribulose 5-phosphate <=> L-3,4-Dihydroxybutan-2-one 4-phosphate + Formate (R07281, EC 4.1.99.12). Catalysed by 3,4-dihydroxy 2-butanone 4-phosphate synthase / GTP cyclohydrolase II: CHR53_11190.
6. 5-Amino-6-(1-D-ribitylamino)uracil + L-3,4-Dihydroxybutan-2-one 4-phosphate <=> 6,7-Dimethyl-8-(D-ribityl)lumazine. 5-Amino-6-(1-D-ribitylamino)uracil + L-3,4-Dihydroxybutan-2-one 4-phosphate <=> 6,7-Dimethyl-8-(D-ribityl)lumazine + 2 H2O + Orthophosphate (R04457, EC 2.5.1.78). Catalysed by 6,7-dimethyl-8-ribityllumazine synthase: CHR53_11195.
7. 6,7-Dimethyl-8-(D-ribityl)lumazine <=> Riboflavin. 2 6,7-Dimethyl-8-(D-ribityl)lumazine <=> Riboflavin + 5-Amino-6-(1-D-ribitylamino)uracil (R00066, EC 2.5.1.9). Catalysed by riboflavin synthase: CHR53_11185.
8. Riboflavin <=> FMN. ATP + Riboflavin <=> ADP + FMN (R00549, EC 2.7.1.26). Catalysed by riboflavin kinase: CHR53_26230, CHR53_26235; riboflavin kinase / FMN adenylyltransferase: CHR53_04780, ribF (CHR53_09745), CHR53_09965.
9. FMN <=> FAD. ATP + FMN <=> Diphosphate + FAD (R00161, EC 2.7.7.2). Catalysed by riboflavin kinase / FMN adenylyltransferase: CHR53_04780, ribF, CHR53_09965.

## Gluconeogenesis, oxaloacetate => fructose-6P (module M00003, complete in this genome)
1. Oxaloacetate <=> Phosphoenolpyruvate. ATP + Oxaloacetate <=> ADP + Phosphoenolpyruvate + CO2 (R00341, EC 4.1.1.49). Catalysed by phosphoenolpyruvate carboxykinase (ATP): pckA (CHR53_21705).
2. Phosphoenolpyruvate <=> 2-Phospho-D-glycerate. Reaction R00658 (CHR53_23100), as in step 9 of module M00001.
3. 2-Phospho-D-glycerate <=> 3-Phospho-D-glycerate. Reaction R01518 (CHR53_01350, CHR53_03175, CHR53_17085, CHR53_23105), as in step 8 of module M00001.
4. 3-Phospho-D-glycerate <=> 3-Phospho-D-glyceroyl phosphate. Reaction R01512 (pgk), as in step 7 of module M00001.
5. 3-Phospho-D-glyceroyl phosphate <=> D-Glyceraldehyde 3-phosphate. Reaction R01061 (gap, CHR53_21185), as in step 6 of module M00001. Alternatively: Reaction R01063 (CHR53_21185), as in step 6 of module M00001.
6. D-Glyceraldehyde 3-phosphate <=> Glycerone phosphate. Reaction R01015 (CHR53_23110), as in step 5 of module M00001.
7. Glycerone phosphate + D-Glyceraldehyde 3-phosphate <=> D-Fructose 1,6-bisphosphate. Reaction R01068 (fba), as in step 4 of module M00001.
8. D-Fructose 1,6-bisphosphate <=> D-Fructose 6-phosphate. D-Fructose 1,6-bisphosphate + H2O <=> D-Fructose 6-phosphate + Orthophosphate (R00762, EC 3.1.3.11). Catalysed by fructose-1,6-bisphosphatase II: glpX (CHR53_27160).

## Menaquinone biosynthesis, chorismate (+ polyprenyl-PP) => menaquinol (module M00116, complete in this genome)
1. Chorismate <=> Isochorismate (R01717, EC 5.4.4.2). Catalysed by menaquinone-specific isochorismate synthase: CHR53_21800.
2. Isochorismate <=> 2-Succinyl-5-enolpyruvyl-6-hydroxy-3-cyclohexene-1-carboxylate. Isochorismate + 2-Oxoglutarate <=> 2-Succinyl-5-enolpyruvyl-6-hydroxy-3-cyclohexene-1-carboxylate + CO2 (R08165, EC 2.2.1.9). Catalysed by 2-succinyl-5-enolpyruvyl-6-hydroxy-3-cyclohexene-1-carboxylate synthase: CHR53_21795.
3. 2-Succinyl-5-enolpyruvyl-6-hydroxy-3-cyclohexene-1-carboxylate <=> (1R,6R)-6-Hydroxy-2-succinylcyclohexa-2,4-diene-1-carboxylate. 2-Succinyl-5-enolpyruvyl-6-hydroxy-3-cyclohexene-1-carboxylate <=> (1R,6R)-6-Hydroxy-2-succinylcyclohexa-2,4-diene-1-carboxylate + Pyruvate (R08166, EC 4.2.99.20). Catalysed by 2-succinyl-6-hydroxy-2,4-cyclohexadiene-1-carboxylate synthase: menH (CHR53_21790).
4. (1R,6R)-6-Hydroxy-2-succinylcyclohexa-2,4-diene-1-carboxylate <=> 2-Succinylbenzoate. 2-Succinylbenzoate + H2O <=> (1R,6R)-6-Hydroxy-2-succinylcyclohexa-2,4-diene-1-carboxylate (R04031, EC 4.2.1.113). Catalysed by o-succinylbenzoate synthase: menC (CHR53_17100), menC (CHR53_21775), menC (CHR53_25800), menC (CHR53_25955), menC (CHR53_25965).
5. 2-Succinylbenzoate <=> 2-Succinylbenzoyl-CoA. ATP + 2-Succinylbenzoate + CoA <=> AMP + Diphosphate + 2-Succinylbenzoyl-CoA (R04030, EC 6.2.1.26). Catalysed by o-succinylbenzoate---CoA ligase: menE (CHR53_21780).
6. 2-Succinylbenzoyl-CoA <=> 1,4-Dihydroxy-2-naphthoyl-CoA. 2-Succinylbenzoyl-CoA <=> 1,4-Dihydroxy-2-naphthoyl-CoA + H2O (R07263, EC 4.1.3.36). Catalysed by naphthoate synthase: CHR53_21785.
7. 1,4-Dihydroxy-2-naphthoyl-CoA <=> 1,4-Dihydroxy-2-naphthoate. 1,4-Dihydroxy-2-naphthoyl-CoA + H2O <=> 1,4-Dihydroxy-2-naphthoate + CoA (R07262, EC 3.1.2.28). Catalysed by 1,4-dihydroxy-2-naphthoyl-CoA hydrolase: CHR53_22575.
8. 1,4-Dihydroxy-2-naphthoate + all-trans-Polyprenyl diphosphate <=> Demethylmenaquinol. all-trans-Polyprenyl diphosphate + 1,4-Dihydroxy-2-naphthoate <=> Demethylmenaquinol + Diphosphate + CO2 (R10757, EC 2.5.1.74). Catalysed by 1,4-dihydroxy-2-naphthoate polyprenyltransferase: CHR53_21805.
9. Demethylmenaquinol <=> Menaquinol. Demethylmenaquinol + S-Adenosyl-L-methionine <=> Menaquinol + S-Adenosyl-L-homocysteine (R09736, EC 2.1.1.163). Catalysed by demethylmenaquinone methyltransferase / 2-methoxy-6-polyprenyl-1,4-benzoquinol methylase: CHR53_18860.

## C5 isoprenoid biosynthesis, non-mevalonate pathway (module M00096, complete in this genome)
1. D-Glyceraldehyde 3-phosphate + Pyruvate <=> 1-Deoxy-D-xylulose 5-phosphate. Pyruvate + D-Glyceraldehyde 3-phosphate <=> 1-Deoxy-D-xylulose 5-phosphate + CO2 (R05636, EC 2.2.1.7). Catalysed by 1-deoxy-D-xylulose-5-phosphate synthase: CHR53_19480.
2. 1-Deoxy-D-xylulose 5-phosphate <=> 2-C-Methyl-D-erythritol 4-phosphate. 2-C-Methyl-D-erythritol 4-phosphate + NADP+ <=> 1-Deoxy-D-xylulose 5-phosphate + NADPH + H+ (R05688, EC 1.1.1.267). Catalysed by 1-deoxy-D-xylulose-5-phosphate reductoisomerase: CHR53_09690.
3. 2-C-Methyl-D-erythritol 4-phosphate <=> 4-(Cytidine 5'-diphospho)-2-C-methyl-D-erythritol. 2-C-Methyl-D-erythritol 4-phosphate + CTP <=> 4-(Cytidine 5'-diphospho)-2-C-methyl-D-erythritol + Diphosphate (R05633, EC 2.7.7.60). Catalysed by 2-C-methyl-D-erythritol 4-phosphate cytidylyltransferase: CHR53_00560.
4. 4-(Cytidine 5'-diphospho)-2-C-methyl-D-erythritol <=> 2-Phospho-4-(cytidine 5'-diphospho)-2-C-methyl-D-erythritol. 4-(Cytidine 5'-diphospho)-2-C-methyl-D-erythritol + ATP <=> 2-Phospho-4-(cytidine 5'-diphospho)-2-C-methyl-D-erythritol + ADP (R05634, EC 2.7.1.148). Catalysed by 4-diphosphocytidyl-2-C-methyl-D-erythritol kinase: CHR53_00280.
5. 2-Phospho-4-(cytidine 5'-diphospho)-2-C-methyl-D-erythritol <=> 2-C-Methyl-D-erythritol 2,4-cyclodiphosphate. 2-Phospho-4-(cytidine 5'-diphospho)-2-C-methyl-D-erythritol <=> 2-C-Methyl-D-erythritol 2,4-cyclodiphosphate + CMP (R05637, EC 4.6.1.12). Catalysed by 2-C-methyl-D-erythritol 2,4-cyclodiphosphate synthase: CHR53_00565.
6. 2-C-Methyl-D-erythritol 2,4-cyclodiphosphate <=> 1-Hydroxy-2-methyl-2-butenyl 4-diphosphate. 2-C-Methyl-D-erythritol 2,4-cyclodiphosphate + 2 Reduced ferredoxin <=> 1-Hydroxy-2-methyl-2-butenyl 4-diphosphate + H2O + 2 Oxidized ferredoxin (R08689, EC 1.17.7.1). Catalysed by (E)-4-hydroxy-3-methylbut-2-enyl-diphosphate synthase: CHR53_19925. Alternatively: 1-Hydroxy-2-methyl-2-butenyl 4-diphosphate + H2O + Oxidized flavodoxin <=> 2-C-Methyl-D-erythritol 2,4-cyclodiphosphate + Reduced flavodoxin (R10859, EC 1.17.7.3). Catalysed by (E)-4-hydroxy-3-methylbut-2-enyl-diphosphate synthase: CHR53_19925.
7. 1-Hydroxy-2-methyl-2-butenyl 4-diphosphate <=> Isopentenyl diphosphate. 1-Hydroxy-2-methyl-2-butenyl 4-diphosphate + 2 Reduced ferredoxin + 2 H+ <=> Isopentenyl diphosphate + 2 Oxidized ferredoxin + H2O (R05884, EC 1.17.7.4). Catalysed by 4-hydroxy-3-methylbut-2-en-1-yl diphosphate reductase: CHR53_19960.
8. Isopentenyl diphosphate <=> Dimethylallyl diphosphate (R01123, EC 5.3.3.2). Catalysed by isopentenyl-diphosphate Delta-isomerase: CHR53_18920.

## Heme biosynthesis, bacteria, glutamyl-tRNA => coproporphyrin III => heme (module M00926, complete in this genome)
1. L-Glutamyl-tRNA(Glu) <=> (S)-4-Amino-5-oxopentanoate. L-Glutamyl-tRNA(Glu) + NADPH + H+ <=> (S)-4-Amino-5-oxopentanoate + tRNA(Glu) + NADP+ (R04109, EC 1.2.1.70). Catalysed by glutamyl-tRNA reductase: CHR53_20890.
2. (S)-4-Amino-5-oxopentanoate <=> 5-Aminolevulinate. 5-Aminolevulinate <=> (S)-4-Amino-5-oxopentanoate (R02272, EC 5.4.3.8). Catalysed by glutamate-1-semialdehyde 2,1-aminomutase: CHR53_06700, hemL (CHR53_20865).
3. 5-Aminolevulinate <=> Porphobilinogen. 2 5-Aminolevulinate <=> Porphobilinogen + 2 H2O (R00036, EC 4.2.1.24). Catalysed by porphobilinogen synthase: CHR53_20870.
4. Porphobilinogen <=> Hydroxymethylbilane. 4 Porphobilinogen + H2O <=> Hydroxymethylbilane + 4 Ammonia (R00084, EC 2.5.1.61). Catalysed by hydroxymethylbilane synthase: CHR53_20880.
5. Hydroxymethylbilane <=> Uroporphyrinogen III. Hydroxymethylbilane <=> Uroporphyrinogen III + H2O (R03165, EC 4.2.1.75). Catalysed by uroporphyrinogen-III synthase: CHR53_20875.
6. Uroporphyrinogen III <=> Coproporphyrinogen III. Uroporphyrinogen III <=> Coproporphyrinogen III + 4 CO2 (R03197, EC 4.1.1.37). Catalysed by uroporphyrinogen decarboxylase: CHR53_07930.
7. Coproporphyrinogen III <=> Coproporphyrin III. Coproporphyrinogen III + 3 Oxygen <=> Coproporphyrin III + 3 Hydrogen peroxide (R04178, EC 1.3.3.15). Catalysed by protoporphyrinogen/coproporphyrinogen III oxidase: hemG (CHR53_02925), CHR53_07940.
8. Coproporphyrin III <=> Fe-coproporphyrin III. Fe-coproporphyrin III + 2 H+ <=> Coproporphyrin III + Fe2+ (R11329, EC 4.99.1.9). Catalysed by protoporphyrin/coproporphyrin ferrochelatase: hemH (CHR53_07935).
9. Fe-coproporphyrin III <=> Heme. Fe-coproporphyrin III + 2 Hydrogen peroxide <=> Heme + 2 CO2 + 4 H2O (R11522, EC 1.3.98.5). Catalysed by hydrogen peroxide-dependent heme synthase: CHR53_27320.

## Deoxyribonucleotide biosynthesis, ADP/GDP/CDP/UDP => dATP/dGTP/dCTP/dUTP (module M00053, complete in this genome)
1. ADP <=> dADP. dADP + Thioredoxin disulfide + H2O <=> Thioredoxin + ADP (R02017, EC 1.17.4.1). Catalysed by ribonucleoside-diphosphate reductase alpha chain: CHR53_13465, CHR53_19695; ribonucleoside-diphosphate reductase beta chain: CHR53_13460.
2. dADP <=> dATP. ATP + dADP <=> ADP + dATP (R01137, EC 2.7.4.6). Catalysed by nucleoside-diphosphate kinase: CHR53_18845.
3. New starting compound: GDP <=> dGDP. dGDP + Thioredoxin disulfide + H2O <=> GDP + Thioredoxin (R02019, EC 1.17.4.1). Catalysed by ribonucleoside-diphosphate reductase alpha chain: CHR53_13465, CHR53_19695; ribonucleoside-diphosphate reductase beta chain: CHR53_13460.
4. dGDP <=> dGTP. ATP + dGDP <=> ADP + dGTP (R01857, EC 2.7.4.6). Catalysed by nucleoside-diphosphate kinase: CHR53_18845.
5. New starting compound: CDP <=> dCDP. dCDP + Thioredoxin disulfide + H2O <=> Thioredoxin + CDP (R02024, EC 1.17.4.1). Catalysed by ribonucleoside-diphosphate reductase alpha chain: CHR53_13465, CHR53_19695; ribonucleoside-diphosphate reductase beta chain: CHR53_13460.
6. dCDP <=> dCTP. ATP + dCDP <=> ADP + dCTP (R02326, EC 2.7.4.6). Catalysed by nucleoside-diphosphate kinase: CHR53_18845.
7. New starting compound: UDP <=> dUDP. dUDP + Thioredoxin disulfide + H2O <=> Thioredoxin + UDP (R02018, EC 1.17.4.1). Catalysed by ribonucleoside-diphosphate reductase alpha chain: CHR53_13465, CHR53_19695; ribonucleoside-diphosphate reductase beta chain: CHR53_13460.
8. dUDP <=> dUTP. ATP + dUDP <=> ADP + dUTP (R02331, EC 2.7.4.6). Catalysed by nucleoside-diphosphate kinase: CHR53_18845.

## Siroheme biosynthesis, glutamyl-tRNA => siroheme (module M00846, complete in this genome)
1. L-Glutamyl-tRNA(Glu) <=> (S)-4-Amino-5-oxopentanoate. Reaction R04109 (CHR53_20890), as in step 1 of module M00926.
2. (S)-4-Amino-5-oxopentanoate <=> 5-Aminolevulinate. Reaction R02272 (CHR53_06700, hemL), as in step 2 of module M00926.
3. 5-Aminolevulinate <=> Porphobilinogen. Reaction R00036 (CHR53_20870), as in step 3 of module M00926.
4. Porphobilinogen <=> Hydroxymethylbilane. Reaction R00084 (CHR53_20880), as in step 4 of module M00926.
5. Hydroxymethylbilane <=> Uroporphyrinogen III. Reaction R03165 (CHR53_20875), as in step 5 of module M00926.
6. Uroporphyrinogen III <=> Precorrin 2. 2 S-Adenosyl-L-methionine + Uroporphyrinogen III <=> 2 S-Adenosyl-L-homocysteine + Precorrin 2 (R03194, EC 2.1.1.107). Catalysed by uroporphyrin-III C-methyltransferase: cobA (CHR53_11695).
7. Precorrin 2 <=> Sirohydrochlorin. Precorrin 2 + NAD+ <=> Sirohydrochlorin + NADH + H+ (R03947, EC 1.3.1.76). Catalysed by precorrin-2 dehydrogenase: CHR53_11660.
8. Sirohydrochlorin <=> Siroheme. Siroheme + 2 H+ <=> Fe2+ + Sirohydrochlorin (R02864, EC 4.99.1.4). Catalysed by sirohydrochlorin ferrochelatase: CHR53_11700.

## PreQ1 biosynthesis, GTP => 7-Aminomethyl-7-deazaguanine (module M00988, complete in this genome)
1. GTP <=> Formamidopyrimidine nucleoside triphosphate. Reaction R00428 (folE), as in step 1 of module M00126.
2. Formamidopyrimidine nucleoside triphosphate <=> 2,5-Diaminopyrimidine nucleoside triphosphate. Reaction R05046 (folE), as in step 2 of module M00126.
3. 2,5-Diaminopyrimidine nucleoside triphosphate <=> 2,5-Diamino-6-(5'-triphosphoryl-3',4'-trihydroxy-2'-oxopentyl)-amino-4-oxopyrimidine. Reaction R05048 (folE), as in step 3 of module M00126.
4. 2,5-Diamino-6-(5'-triphosphoryl-3',4'-trihydroxy-2'-oxopentyl)-amino-4-oxopyrimidine <=> 7,8-Dihydroneopterin 3'-triphosphate. Reaction R04639 (folE), as in step 4 of module M00126.
